A KEGG organism pathway
Organism: Photobacterium profundum (Prokaryotes > Bacteria > other Gammaproteobacteria > Photobacterium) (part 8 of 9)
Derived from the reference map by orthology, which does not show that the pathway is active here.

[Further reactions]
  Nicotinate D-ribonucleotide <=> Nicotinate. Nicotinate D-ribonucleotide + Diphosphate + ADP + Orthophosphate <=> Nicotinate + 5-Phospho-alpha-D-ribose 1-diphosphate + ATP + H2O + H+ (R01724, EC 6.3.4.21). Catalysed by nicotinate phosphoribosyltransferase: S0992 (PBPRA1763).
  Nicotinate <=> Nicotinamide. Nicotinamide + H2O <=> Nicotinate + Ammonia (R01268, EC 3.5.1.19). Catalysed by nicotinamidase/pyrazinamidase: PNCA (PBPRA3449).
  Nicotinate D-ribonucleotide <=> Deamino-NAD+. Deamino-NAD+ + H2O <=> AMP + Nicotinate D-ribonucleotide (R03004, EC 3.6.1.22, 3.6.1.9). Catalysed by NAD+ diphosphatase: S3667 (PBPRA3429); nucleoside triphosphate diphosphatase: STY3083.
  Nicotinate D-ribonucleotide <=> Nicotinate D-ribonucleoside. Nicotinate D-ribonucleotide + H2O <=> Nicotinate D-ribonucleoside + Orthophosphate (R03346, EC 3.1.3.5). Catalysed by 5'-nucleotidase: SO3317, PBPRB1892; 5'/3'-nucleotidase: PBPRA3074; 5'-nucleotidase / UDP-sugar diphosphatase: ECS0533.
  Nicotinate D-ribonucleoside <=> Nicotinate. Nicotinate D-ribonucleoside + Orthophosphate <=> Nicotinate + alpha-D-Ribose 1-phosphate + H+ (R02295, EC 2.4.2.1). Catalysed by purine-nucleoside phosphorylase: C5468, DEOD.
  NAD+ <=> NADP+. ATP + NAD+ <=> ADP + NADP+ (R00104, EC 2.7.1.23). Catalysed by NAD+ kinase: PPNK (PBPRA0695).
  NAD+ <=> NADP+. NADPH + NAD+ <=> NADP+ + NADH (R00112, EC 1.6.1.1). Catalysed by NAD(P) transhydrogenase: STHA (PBPRA3468).
  NAD+ <=> Nicotinamide. NAD+ + Histone N6-acetyl-L-lysine + H2O <=> Nicotinamide + Histone-L-lysine + O-Acetyl-ADP-ribose + H+ (R10633, EC 2.3.1.286). Catalysed by NAD-dependent protein deacetylase/lipoamidase: VV1691 (PBPRA1859).
  NAD+ <=> Nicotinamide. NAD+ + Protein N6-acetyl-L-lysine + H2O <=> Nicotinamide + Protein lysine + O-Acetyl-ADP-ribose + H+ (R10634, EC 2.3.1.286). Catalysed by NAD-dependent protein deacetylase/lipoamidase: VV1691.
  NAD+ <=> NADP+. NADPH + NAD+ + H+ <=> NADP+ + NADH + H+ (R13176, EC 7.1.1.1). Catalysed by proton-translocating NAD(P)+ transhydrogenase subunit alpha: SF1624 (PBPRB0902); proton-translocating NAD(P)+ transhydrogenase subunit beta: PLU2168 (PBPRB0903).
  dGDP <=> dGTP. dGTP + Pyruvate <=> dGDP + Phosphoenolpyruvate (R01858, EC 2.7.1.40). Catalysed by pyruvate kinase: Y1944, PYKA.
  dGDP <=> dGMP. ATP + dGMP <=> ADP + dGDP (R02090, EC 2.7.4.8). Catalysed by guanylate kinase: GMK.
  dCDP <=> dCMP. ATP + dCMP <=> ADP + dCDP (R01665, EC 2.7.4.25). Catalysed by CMP/dCMP kinase: MSSA.
  Links Enzyme N6-(lipoyl)lysine + 4-Methyl-2-oxopentanoate and [Dihydrolipoyllysine-residue (2-methylpropanoyl)transferase] S-(3-methylbutanoyl)dihydrolipoyllysine. 4-Methyl-2-oxopentanoate + Enzyme N6-(lipoyl)lysine <=> [Dihydrolipoyllysine-residue (2-methylpropanoyl)transferase] S-(3-methylbutanoyl)dihydrolipoyllysine + CO2 (R01702, EC 1.2.4.4). Catalysed by 2-oxoisovalerate dehydrogenase E1 component subunit alpha: PBPRB1094; 2-oxoisovalerate dehydrogenase E1 component subunit beta: EF1354.
  L-Alanine <=> Pyruvate. L-Alanine + NAD+ + H2O <=> Pyruvate + Ammonia + NADH + H+ (R00396, EC 1.4.1.1). Catalysed by alanine dehydrogenase: CV2022 (PBPRA1160), SMC01169 (PBPRA2201), PBPRA3034.
  L-Alanine <=> D-Alanine (R00401, EC 5.1.1.1). Catalysed by alanine racemase: ALR (PBPRA3330), ALR (PBPRB1952).
  Formate <=> CO2. Formate + NAD+ <=> H+ + CO2 + NADH (R00519, EC 1.17.1.9). Catalysed by formate dehydrogenase major subunit: CJ1511C (PBPRA1862), VV21360 (PBPRB0763); formate dehydrogenase iron-sulfur subunit: RS01174 (PBPRA1861); formate dehydrogenase subunit gamma: BPP1936 (PBPRA1860), SO4515 (PBPRB1370).
  L-Citrulline <=> L-Arginine. L-Arginine + H2O <=> L-Citrulline + Ammonia (R00552, EC 3.5.3.6). Catalysed by arginine deiminase: T4501 (PBPRA0477).
  4-Guanidinobutanoate <=> 4-Aminobutanoate. L-Arginine + 4-Aminobutanoate <=> L-Ornithine + 4-Guanidinobutanoate (R01989, EC 2.1.4.1). Catalysed by glycine amidinotransferase: AT.
  L-Arginine <=> D-Arginine (R00567, EC 5.1.1.10). Catalysed by amino-acid racemase: ALR.
  Indole <=> L-Tryptophan. L-Tryptophan + H2O <=> Indole + Pyruvate + Ammonia (R00673, EC 4.1.99.1). Catalysed by tryptophanase: PBPRA1344, PBPRA2532, PBPRB0382.
  Indole <=> L-Tryptophan. L-Serine + Indole <=> L-Tryptophan + H2O (R00674, EC 4.2.1.20). Catalysed by tryptophan synthase alpha chain: PLU2467; tryptophan synthase beta chain: PBPRA2490.
  Pyridoxal phosphate <=> Pyridoxamine phosphate. Pyridoxamine phosphate + H2O + Oxygen <=> Pyridoxal phosphate + Ammonia + Hydrogen peroxide (R00277, EC 1.4.3.5). Catalysed by pyridoxamine 5'-phosphate oxidase: PDXH.
  Pyridoxamine phosphate <=> Pyridoxamine. ATP + Pyridoxamine <=> ADP + Pyridoxamine phosphate (R02493, EC 2.7.1.35). Catalysed by pyridoxine kinase: Z2648.
  2-Dehydro-3-deoxy-D-gluconate <=> (4S)-4,6-Dihydroxy-2,5-dioxohexanoate. 2-Dehydro-3-deoxy-D-gluconate + NAD+ <=> (4S)-4,6-Dihydroxy-2,5-dioxohexanoate + NADH + H+ (R01542, EC 1.1.1.127). Catalysed by 2-dehydro-3-deoxy-D-gluconate 5-dehydrogenase: KDUD (PBPRB0149), YPO1724 (PBPRB1737).
  O-Phospho-L-serine <=> L-Cysteine. O-Phospho-L-serine + Hydrogen sulfide <=> L-Cysteine + Orthophosphate (R07274, EC 2.5.1.47). Catalysed by cysteine synthase: C2948, SCO1028.
  Thiamine <=> 5-(2-Hydroxyethyl)-4-methylthiazole + 4-Amino-5-hydroxymethyl-2-methylpyrimidine. Thiamine + H2O <=> 4-Amino-5-hydroxymethyl-2-methylpyrimidine + 5-(2-Hydroxyethyl)-4-methylthiazole + H+ (R02133, EC 3.5.99.2). Catalysed by thiaminase (transcriptional activator TenA): NCU07849 (PBPRB0684).
  Thiamine <=> Thiamin monophosphate. ATP + Thiamine <=> ADP + Thiamin monophosphate (R02134, EC 2.7.1.89). Catalysed by thiamine kinase: PBPRA2399.
  4-Amino-5-aminomethyl-2-methylpyrimidine <=> 4-Amino-5-hydroxymethyl-2-methylpyrimidine. 4-Amino-5-aminomethyl-2-methylpyrimidine + H2O <=> 4-Amino-5-hydroxymethyl-2-methylpyrimidine + Ammonia (R09993, EC 3.5.99.2). Catalysed by thiaminase (transcriptional activator TenA): NCU07849.
  Thymine <=> Thymidine. Thymidine + Orthophosphate <=> Thymine + 2-Deoxy-D-ribose 1-phosphate (R01570, EC 2.4.2.2, 2.4.2.4). Catalysed by thymidine phosphorylase: SO1218 (PBPRA0631); purine/pyrimidine-nucleoside phosphorylase: Y0973.
  Thymidine <=> dTMP. ATP + Thymidine <=> ADP + dTMP (R01567, EC 2.7.1.21). Catalysed by thymidine kinase: STY1301 (PBPRA1084).
  dTTP <=> dTMP. dTTP + H2O <=> dTMP + Diphosphate (R11323, EC 3.6.1.9, 3.6.1.-). Catalysed by nucleoside triphosphate diphosphatase: STY3083; nucleoside triphosphate pyrophosphatase: S3503.
  dTMP <=> Thymine. dTMP + H2O <=> Thymine + 2-Deoxy-D-ribose 1-phosphate (R12956, EC 3.2.2.10). Catalysed by pyrimidine/purine-5'-nucleotide nucleosidase: STY3108.
  Thymidine <=> dTMP. dTMP + H2O <=> Thymidine + Orthophosphate (R01569, EC 3.1.3.5, 3.1.3.89, 3.1.3.-). Catalysed by 5'-nucleotidase: SO3317, PBPRB1892; 5'/3'-nucleotidase: PBPRA3074; 5'-deoxynucleotidase: SF2367; pyrimidine 5'-nucleotidase: YJJG; 5'-nucleotidase / UDP-sugar diphosphatase: ECS0533.
  7,8-Diaminononanoate <=> 8-Amino-7-(carboxyamino)nonanoate. 7,8-Diaminononanoate + CO2 <=> 8-Amino-7-(carboxyamino)nonanoate (R12933, EC 6.3.3.3). Catalysed by dethiobiotin synthetase: BIOD.
  3-Hydroxypimeloyl-CoA <=> 3-Oxopimeloyl-CoA. 3-Hydroxypimeloyl-CoA + NAD+ <=> 3-Oxopimeloyl-CoA + NADH + H+ (R05305, EC 1.1.1.35). Catalysed by 3-hydroxyacyl-CoA dehydrogenase / enoyl-CoA hydratase / 3-hydroxybutyryl-CoA epimerase: C2886; 3-hydroxyacyl-CoA dehydrogenase / enoyl-CoA hydratase / 3-hydroxybutyryl-CoA epimerase / enoyl-CoA isomerase: C4793.
  3-Oxopimeloyl-CoA <=> Glutaryl-CoA. 3-Oxopimeloyl-CoA + CoA <=> Glutaryl-CoA + Acetyl-CoA (R05586, EC 2.3.1.16). Catalysed by acetyl-CoA acyltransferase: FADA, SF2420.
  Biotin <=> Biotinyl-5'-AMP. ATP + Biotin <=> Diphosphate + Biotinyl-5'-AMP (R01074, EC 6.3.4.15). Catalysed by BirA family transcriptional regulator, biotin operon repressor / biotin---[acetyl-CoA-carboxylase] ligase: SF4051 (PBPRA3445).
  Biotinyl-5'-AMP <=> Holo-[carboxylase]. Biotinyl-5'-AMP + Apo-[carboxylase] <=> AMP + Holo-[carboxylase] (R05145, EC 6.3.4.15). Catalysed by BirA family transcriptional regulator, biotin operon repressor / biotin---[acetyl-CoA-carboxylase] ligase: SF4051.
  (S)-Ureidoglycolate <=> Urea. (S)-Ureidoglycolate <=> Glyoxylate + Urea (R00776, EC 4.3.2.3). Catalysed by ureidoglycolate lyase: PBPRA2260.
  HCO3- <=> CO2. HCO3- + H+ <=> CO2 + H2O (R10092, EC 4.2.1.1). Catalysed by carbonic anhydrase: YADF (PBPRA3179); carbonic anhydrase: EBIG1812 (PBPRA3376).
  Starch <=> Dextrin. Starch <=> Dextrin + Maltose (R02112, EC 3.2.1.1). Catalysed by alpha-amylase: XCC0748 (PBPRA1292), VV20400 (PBPRB0404).
  Maltodextrin <=> Maltose. Maltodextrin + H2O <=> Maltose (R11262, EC 3.2.1.1). Catalysed by alpha-amylase: XCC0748, VV20400.
  Maltose <=> D-Glucose. Maltose + H2O <=> 2 D-Glucose (R00028, EC 3.2.1.20). Catalysed by alpha-glucosidase: T2462, PBPRB0321.
  Maltose <=> D-Glucose. Amylose + n D-Glucose <=> n Maltose (R05196, EC 2.4.1.25). Catalysed by 4-alpha-glucanotransferase: VVA0078.
  S-Adenosyl-L-homocysteine <=> S-Inosyl-L-homocysteine. S-Adenosyl-L-homocysteine + H2O <=> S-Inosyl-L-homocysteine + Ammonia (R00193, EC 3.5.4.28). Catalysed by 5-methylthioadenosine/S-adenosylhomocysteine deaminase: MM2279.
  Tetrahydrobiopterin <=> 4a-Hydroxytetrahydrobiopterin. L-Phenylalanine + Tetrahydrobiopterin + Oxygen <=> L-Tyrosine + 4a-Hydroxytetrahydrobiopterin (R07211, EC 1.14.16.1). Catalysed by phenylalanine-4-hydroxylase: PP4490.
  4a-Hydroxytetrahydrobiopterin <=> Dihydrobiopterin. 4a-Hydroxytetrahydrobiopterin <=> Dihydrobiopterin + H2O (R04734, EC 4.2.1.96). Catalysed by 4a-hydroxytetrahydrobiopterin dehydratase: PSPTO182 (PBPRB1163).
  Tetrahydrobiopterin <=> 7,8-Dihydrobiopterin. Tetrahydrobiopterin + NADP+ <=> 7,8-Dihydrobiopterin + NADPH + H+ (R11765, EC 1.5.1.3). Catalysed by dihydrofolate reductase: STM0087.
  Naringenin <=> Naringenin 7-O-beta-D-glucoside. Naringenin 7-O-beta-D-glucoside + H2O <=> Naringenin + beta-D-Glucose (R13081, EC 3.2.1.21). Catalysed by beta-glucosidase: SC5G9.02.
  N-Acetylneuraminate <=> N-Acetyl-D-mannosamine. N-Acetylneuraminate <=> N-Acetyl-D-mannosamine + Pyruvate (R01811, EC 4.1.3.3). Catalysed by N-acetylneuraminate lyase: NANA (PBPRA2287).
  (S)-4-Hydroxymandelonitrile <=> Dhurrin. Dhurrin + H2O <=> (S)-4-Hydroxymandelonitrile + beta-D-Glucose (R10035, EC 3.2.1.21). Catalysed by beta-glucosidase: SC5G9.02.
  Galactosylceramide <=> Sulfatide. Sulfatide + H2O <=> Galactosylceramide + Sulfate (R04856, EC 3.1.6.1). Catalysed by arylsulfatase: SF1726 (PBPRB0155).
  Reduced FMN <=> FMN. Reduced FMN + NADP+ <=> FMN + NADPH + H+ (R05706, EC 1.5.1.38). Catalysed by FMN reductase (NADPH): Z1078 (PBPRA2417).
  Reduced FMN <=> Prenylated FMNH2. Dimethylallyl phosphate + Reduced FMN <=> Prenylated FMNH2 + Orthophosphate (R11225, EC 2.5.1.129). Catalysed by flavin prenyltransferase: CV3337.
  Formaldehyde <=> S-(Hydroxymethyl)glutathione. Glutathione + Formaldehyde <=> S-(Hydroxymethyl)glutathione (R06982, EC 4.4.1.22). Catalysed by S-(hydroxymethyl)glutathione synthase: PBPRB1570.
  S-(Hydroxymethyl)glutathione <=> S-Formylglutathione. S-(Hydroxymethyl)glutathione + NAD+ <=> S-Formylglutathione + NADH + H+ (R06983, EC 1.1.1.284). Catalysed by S-(hydroxymethyl)glutathione dehydrogenase / alcohol dehydrogenase: PA3629.
  S-Formylglutathione <=> Formate. S-Formylglutathione + H2O <=> Formate + Glutathione (R00527, EC 3.1.2.12). Catalysed by S-formylglutathione hydrolase: XCC3387 (PBPRA0783), ECS3046 (PBPRB1566), SMU.118C (PBPRB1568).
  Trimethylamine <=> Trimethylamine N-oxide. Trimethylamine + 2 Ferricytochrome c + H2O <=> Trimethylamine N-oxide + 2 Ferrocytochrome c + 2 H+ (R02560, EC 1.7.2.3). Catalysed by trimethylamine-N-oxide reductase (cytochrome c): STY3956 (PBPRA1467), T3696 (PBPRA1495), TORA (PBPRA2363); trimethylamine-N-oxide reductase (cytochrome c): PBPRB0079.
  Trimethylamine <=> Betaine. Acetyl phosphate + Trimethylamine + Thioredoxin disulfide + H2O <=> Betaine + Orthophosphate + Thioredoxin (R07228, EC 1.21.4.4). Catalysed by glycine/sarcosine/betaine reductase complex component A: PBPRB1548, PBPRB1549; glycine/sarcosine/betaine reductase complex component C subunit alpha: PLSX2 (PBPRB1546); glycine/sarcosine/betaine reductase complex component C subunit beta: FABH4 (PBPRB1547).
  Molybdoenzyme molybdenum cofactor <=> Guanylyl molybdenum cofactor. Molybdoenzyme molybdenum cofactor + GTP <=> Guanylyl molybdenum cofactor + Diphosphate (R11581, EC 2.7.7.77). Catalysed by molybdenum cofactor guanylyltransferase: MOBAB (PBPRA1892).
  Molybdoenzyme molybdenum cofactor <=> Cytidylyl molybdenum cofactor. Molybdoenzyme molybdenum cofactor + CTP <=> Cytidylyl molybdenum cofactor + Diphosphate (R11582, EC 2.7.7.76). Catalysed by molybdenum cofactor cytidylyltransferase: ECS3750 (PBPRA1987).
  5-Oxoproline <=> L-Glutamate. ATP + 5-Oxoproline + 2 H2O <=> ADP + Orthophosphate + L-Glutamate (R00251, EC 3.5.2.9). Catalysed by 5-oxoprolinase (ATP-hydrolysing) subunit A: PBPRA1281.
  Propanoate <=> Propanoyl-CoA. ATP + Propanoate + CoA <=> AMP + Diphosphate + Propanoyl-CoA (R00925, EC 6.2.1.1, 6.2.1.17). Catalysed by acetyl-CoA synthetase: ACS; propionyl-CoA synthetase: SMC04095 (PBPRB0238).
  Propanoate <=> Propanoyl phosphate. ATP + Propanoate <=> ADP + Propanoyl phosphate (R01353, EC 2.7.2.1). Catalysed by acetate kinase: PLU3095.
  D-Galactosamine 6-phosphate <=> D-Tagatose 6-phosphate. D-Galactosamine 6-phosphate + H2O <=> D-Tagatose 6-phosphate + Ammonia (R08365, EC 3.5.99.-). Catalysed by D-galactosamine 6-phosphate deaminase/isomerase: ECS4016 (PBPRB0142).
  D-Tagatose 6-phosphate <=> D-Tagatose 1,6-bisphosphate. D-Tagatose 6-phosphate + ATP <=> D-Tagatose 1,6-bisphosphate + ADP (R03236, EC 2.7.1.11). Catalysed by 6-phosphofructokinase 1: PFKA.
  D-Tagatose 1,6-bisphosphate <=> D-Glyceraldehyde 3-phosphate. D-Tagatose 1,6-bisphosphate <=> Glycerone phosphate + D-Glyceraldehyde 3-phosphate (R01069, EC 4.1.2.40). Catalysed by tagatose 1,6-diphosphate aldolase GatY/KbaY: CPE2626 (PBPRB0157), CPE2626 (PBPRB1043); D-tagatose-1,6-bisphosphate aldolase subunit GatZ/KbaZ: SCO5848 (PBPRB0141), C2620 (PBPRB1037).
  D-Tagatose 6-phosphate <=> D-Tagatose 1,6-bisphosphate. CTP + D-Tagatose 6-phosphate <=> CDP + D-Tagatose 1,6-bisphosphate (R03237, EC 2.7.1.11). Catalysed by 6-phosphofructokinase 1: PFKA.
  D-Tagatose 6-phosphate <=> D-Tagatose 1,6-bisphosphate. UTP + D-Tagatose 6-phosphate <=> UDP + D-Tagatose 1,6-bisphosphate (R03238, EC 2.7.1.11). Catalysed by 6-phosphofructokinase 1: PFKA.
  D-Tagatose 6-phosphate <=> D-Tagatose 1,6-bisphosphate. ITP + D-Tagatose 6-phosphate <=> IDP + D-Tagatose 1,6-bisphosphate (R03239, EC 2.7.1.11). Catalysed by 6-phosphofructokinase 1: PFKA.
  myo-Inositol 4-phosphate <=> myo-Inositol. myo-Inositol 4-phosphate + H2O <=> myo-Inositol + Orthophosphate (R01186, EC 3.1.3.25). Catalysed by myo-inositol-1(or 4)-monophosphatase: SUHB.
  Glycerone <=> Glycerone phosphate. Phosphoenolpyruvate + Glycerone <=> Pyruvate + Glycerone phosphate (R01012, EC 2.7.1.121). Catalysed by phosphoenolpyruvate---glycerone phosphotransferase subunit DhaK: SF1203 (PBPRB0219); phosphoenolpyruvate---glycerone phosphotransferase subunit DhaL: DAK1 (PBPRB0218).
  Agmatine <=> N-Carbamoylputrescine. Agmatine + H2O <=> N-Carbamoylputrescine + Ammonia (R01416, EC 3.5.3.12). Catalysed by agmatine deiminase: PP0266 (PBPRB1916).
  Putrescine <=> Carboxyspermidine. Putrescine + L-Aspartate 4-semialdehyde + NADPH + H+ <=> Carboxyspermidine + H2O + NADP+ (R09079, EC 1.5.1.43). Catalysed by carboxynorspermidine synthase: RB1550.
  Carboxyspermidine <=> Spermidine. Carboxyspermidine <=> Spermidine + CO2 (R09081, EC 4.1.1.96). Catalysed by carboxynorspermidine decarboxylase: BP0731.
  3,4-Dihydroxymandelaldehyde <=> 3,4-Dihydroxyphenylethyleneglycol. 3,4-Dihydroxyphenylethyleneglycol + NAD+ <=> 3,4-Dihydroxymandelaldehyde + NADH + H+ (R04880, EC 1.1.1.1). Catalysed by S-(hydroxymethyl)glutathione dehydrogenase / alcohol dehydrogenase: PA3629; acetaldehyde dehydrogenase / alcohol dehydrogenase: ADHE; alcohol dehydrogenase: YIAY (PBPRA2519).
  Creatinine <=> N-Methylhydantoin. Creatinine + H2O <=> N-Methylhydantoin + Ammonia (R02922, EC 3.5.4.21). Catalysed by cytosine/creatinine deaminase: Y3946.
  L-Glutamate 5-semialdehyde <=> L-Glutamate. L-Glutamate 5-semialdehyde + NAD+ + H2O <=> L-Glutamate + NADH + H+ (R00245, EC 1.2.1.88). Catalysed by RHH-type transcriptional regulator, proline utilization regulon repressor / proline dehydrogenase / delta 1-pyrroline-5-carboxylate dehydrogenase: RSC3301.
  3'-Phosphoadenylyl sulfate <=> Adenylyl sulfate. 3'-Phosphoadenylyl sulfate + H2O <=> Adenylyl sulfate + Orthophosphate (R00508, EC 3.1.3.7). Catalysed by 3'(2'), 5'-bisphosphate nucleotidase: CYSQ-2 (PBPRA3307), XCC2882 (PBPRA3469).
  Lactose <=> alpha-D-Glucose + D-Galactose. Lactose + H2O <=> alpha-D-Glucose + D-Galactose (R01678, EC 3.2.1.23). Catalysed by beta-galactosidase: ECS0397 (PBPRB0034); evolved beta-galactosidase subunit alpha: S3323 (PBPRA2084); evolved beta-galactosidase subunit beta: EBGC (PBPRA2085).
  Raffinose <=> Sucrose. Raffinose + H2O <=> D-Galactose + Sucrose (R01103, EC 3.2.1.22). Catalysed by alpha-galactosidase: Z5721 (PBPRB0018), ATU4665 (PBPRB0258).
  Melibiose <=> D-Glucose. Melibiose + H2O <=> D-Galactose + D-Glucose (R01101, EC 3.2.1.22). Catalysed by alpha-galactosidase: Z5721, ATU4665.
  D-Gal alpha 1->6D-Gal alpha 1->6D-Glucose <=> D-Galactose. D-Gal alpha 1->6D-Gal alpha 1->6D-Glucose + H2O <=> D-Galactose + Melibiose (R05549, EC 3.2.1.22). Catalysed by alpha-galactosidase: Z5721, ATU4665.
  Raffinose <=> Stachyose. Stachyose + H2O <=> Raffinose + D-Galactose (R03634, EC 3.2.1.22). Catalysed by alpha-galactosidase: Z5721, ATU4665.
  sn-Glycerol 3-phosphate <=> Glycerone phosphate. sn-Glycerol 3-phosphate + NAD+ <=> Glycerone phosphate + NADH + H+ (R00842, EC 1.1.1.94). Catalysed by glycerol-3-phosphate dehydrogenase (NAD(P)+): PLU4838 (PBPRA0227).
  sn-Glycerol 3-phosphate <=> Glycerone phosphate. sn-Glycerol 3-phosphate + NADP+ <=> Glycerone phosphate + NADPH + H+ (R00844, EC 1.1.1.94). Catalysed by glycerol-3-phosphate dehydrogenase (NAD(P)+): PLU4838.
  sn-Glycerol 3-phosphate <=> Glycerol. ATP + Glycerol <=> ADP + sn-Glycerol 3-phosphate (R00847, EC 2.7.1.30). Catalysed by glycerol kinase: Y0047 (PBPRA0248).
  sn-Glycerol 3-phosphate <=> Glycerone phosphate. sn-Glycerol 3-phosphate + FAD <=> Glycerone phosphate + FADH2 (R00848, EC 1.1.5.3). Catalysed by glycerol-3-phosphate dehydrogenase: GLPD (PBPRA0160), Y0404 (PBPRA1372); glycerol-3-phosphate dehydrogenase subunit B: SF2324 (PBPRA1371); glycerol-3-phosphate dehydrogenase subunit C: GLPC (PBPRA1370).
  sn-Glycerol 3-phosphate <=> 1-Acyl-sn-glycerol 3-phosphate. Acyl phosphate + sn-Glycerol 3-phosphate <=> 1-Acyl-sn-glycerol 3-phosphate + Orthophosphate (R12241, EC 2.3.1.275). Catalysed by acyl phosphate:glycerol-3-phosphate acyltransferase: PLU3975 (PBPRA0435).
  1-Organyl-2-lyso-sn-glycero-3-phosphocholine <=> 1-Radyl-2-acyl-sn-glycero-3-phosphocholine. 1-Radyl-2-acyl-sn-glycero-3-phosphocholine + H2O <=> 1-Organyl-2-lyso-sn-glycero-3-phosphocholine + Carboxylate (R07387, EC 3.1.1.4). Catalysed by phospholipase A1/A2: WS0018.
  1,2-Diacyl-sn-glycerol <=> Phosphatidate. ATP + 1,2-Diacyl-sn-glycerol <=> ADP + Phosphatidate (R02240, EC 2.7.1.107). Catalysed by diacylglycerol kinase (ATP): HD1253 (PBPRB0246).
  N-Acetyl-D-glucosamine 6-phosphate <=> D-Glucosamine 6-phosphate. N-Acetyl-D-glucosamine 6-phosphate + H2O <=> D-Glucosamine 6-phosphate + Acetate (R02059, EC 3.5.1.25). Catalysed by N-acetylglucosamine-6-phosphate deacetylase: T2192 (PBPRA1030), Y1201 (PBPRB0765).
  N-Acetyl-D-glucosamine 6-phosphate <=> N-Acetyl-D-mannosamine 6-phosphate (R02087, EC 5.1.3.9). Catalysed by N-acylglucosamine-6-phosphate 2-epimerase: HD1852 (PBPRA2285).
  N-Acetyl-D-glucosamine 6-phosphate <=> N-Acetylmuramic acid 6-phosphate. (R)-Lactate + N-Acetyl-D-glucosamine 6-phosphate <=> N-Acetylmuramic acid 6-phosphate + H2O (R08555, EC 4.2.1.126). Catalysed by N-acetylmuramic acid 6-phosphate etherase: YFEU (PBPRB0267).
  Lactosylceramide <=> Globotriaosylceramide. H2O + Globotriaosylceramide <=> D-Galactose + Lactosylceramide (R05961, EC 3.2.1.22). Catalysed by alpha-galactosidase: Z5721, ATU4665.
  Globotriaosylceramide <=> Globoside. H2O + Globoside <=> N-Acetyl-D-galactosamine + Globotriaosylceramide (R05963, EC 3.2.1.52). Catalysed by hexosaminidase: CHB, PLU1324, VV20591.
  GM3 <=> GM2. GM2 + H2O <=> GM3 + N-Acetyl-D-galactosamine (R06004, EC 3.2.1.52). Catalysed by hexosaminidase: CHB, PLU1324, VV20591.
  Pectate <=> 4-(4-Deoxy-alpha-D-gluc-4-enuronosyl)-D-galacturonate. Pectate <=> 4-(4-Deoxy-alpha-D-gluc-4-enuronosyl)-D-galacturonate + Pectate (R02361, EC 4.2.2.9). Catalysed by pectate disaccharide-lyase: PELX (PBPRB1725).
  4-(4-Deoxy-alpha-D-gluc-4-enuronosyl)-D-galacturonate <=> 5-Dehydro-4-deoxy-D-glucuronate. 4-(4-Deoxy-alpha-D-gluc-4-enuronosyl)-D-galacturonate <=> 2 5-Dehydro-4-deoxy-D-glucuronate (R04382, EC 4.2.2.6). Catalysed by oligogalacturonide lyase: YPO1713 (PBPRB1722).
  5-Dehydro-4-deoxy-D-glucuronate <=> (4S)-4,6-Dihydroxy-2,5-dioxohexanoate (R04383, EC 5.3.1.17). Catalysed by 4-deoxy-L-threo-5-hexosulose-uronate ketol-isomerase: PBPRB0148, PBPRB1731.
  Digalacturonate <=> 4-Deoxy-L-threo-hex-4-enopyranuronate. Digalacturonate <=> 4-Deoxy-L-threo-hex-4-enopyranuronate + D-Galacturonate (R13198, EC 4.2.2.6). Catalysed by oligogalacturonide lyase: YPO1713.
  4-Deoxy-L-threo-hex-4-enopyranuronate <=> 5-Dehydro-4-deoxy-D-glucuronate (R13196, EC 4.2.99.25). Catalysed by unsaturated pyranuronate lyase: ATU3145 (PBPRB1735).
  CDP-diacylglycerol <=> Phosphatidylglycerophosphate. CDP-diacylglycerol + sn-Glycerol 3-phosphate <=> CMP + Phosphatidylglycerophosphate (R01801, EC 2.7.8.5). Catalysed by CDP-diacylglycerol---glycerol-3-phosphate 3-phosphatidyltransferase: PLU2026 (PBPRA2236).
  Phosphatidylglycerophosphate <=> Phosphatidylglycerol. Phosphatidylglycerophosphate + H2O <=> Phosphatidylglycerol + Orthophosphate (R02029, EC 3.1.3.27). Catalysed by phosphatidylglycerophosphatase A: ECS0471 (PBPRA0803); phosphatidylglycerophosphatase B: VVA0266 (PBPRA1902).
  Cardiolipin <=> Phosphatidylglycerol. 2 Phosphatidylglycerol <=> Cardiolipin + Glycerol (R07390, EC 2.7.8.-). Catalysed by cardiolipin synthase A/B: PLU2487 (PBPRA2513).
  Cardiolipin <=> Phosphatidylglycerol. Phosphatidylglycerol + Phosphatidylethanolamine <=> Cardiolipin + Ethanolamine (R11062, EC 2.7.8.-). Catalysed by cardiolipin synthase C: YMDC (PBPRB1025).
  D-Glucose 6-phosphate <=> D-Fructose 6-phosphate (R00771, EC 5.3.1.9). Catalysed by glucose-6-phosphate isomerase: PGI.
  Lactosylceramide <=> Glucosylceramide. Lactosylceramide + H2O <=> Glucosylceramide + D-Galactose (R03355, EC 3.2.1.23). Catalysed by beta-galactosidase: ECS0397.
  Lactosylceramide sulfate <=> Gangliotriaosylceramide-II3 sulfate. Gangliotriaosylceramide-II3 sulfate + H2O <=> Lactosylceramide sulfate + N-Acetyl-D-galactosamine (R12963, EC 3.2.1.52). Catalysed by hexosaminidase: CHB, PLU1324, VV20591.
  Glutathione <=> Cys-Gly. Glutathione + H2O <=> Cys-Gly + L-Glutamate (R00494, EC 3.4.19.13). Catalysed by gamma-glutamyltranspeptidase / glutathione hydrolase: RSC2921 (PBPRA3512).
  Cys-Gly <=> Glycine + L-Cysteine. Cys-Gly + H2O <=> L-Cysteine + Glycine (R00899, EC 3.4.11.1, 3.4.11.2, 3.4.11.23, 3.4.13.-). Catalysed by leucyl aminopeptidase: SF4229 (PBPRA0484); aminopeptidase N: STM1057 (PBPRA1764); dipeptidase D: SF0285 (PBPRA0833); PepB aminopeptidase: SF2570 (PBPRA0757), PEPB (PBPRA0758).
  Glutathione <=> (5-L-Glutamyl)-L-amino acid. Glutathione + L-Amino acid <=> Cys-Gly + (5-L-Glutamyl)-L-amino acid (R01262, EC 2.3.2.2). Catalysed by gamma-glutamyltranspeptidase / glutathione hydrolase: RSC2921.
  Glutathione <=> R-S-Glutathione. RX + Glutathione <=> Halide + R-S-Glutathione (R03522, EC 2.5.1.18). Catalysed by glutathione S-transferase: PRO0786 (PBPRA1656), CC2085 (PBPRA2597), PBPRB0252, CC2088 (PBPRB0682), SMC03882 (PBPRB1103), PMM0630 (PBPRB1270).
  R-S-Glutathione <=> R-S-Cysteinylglycine. R-S-Glutathione + H2O <=> R-S-Cysteinylglycine + L-Glutamate (R03916, EC 2.3.2.2). Catalysed by gamma-glutamyltranspeptidase / glutathione hydrolase: RSC2921.
  R-S-Cysteinylglycine <=> S-Substituted L-cysteine. R-S-Cysteinylglycine + H2O <=> S-Substituted L-cysteine + Glycine (R04951, EC 3.4.11.1, 3.4.11.2, 3.4.11.23, 3.4.13.-). Catalysed by leucyl aminopeptidase: SF4229; aminopeptidase N: STM1057; dipeptidase D: SF0285; PepB aminopeptidase: SF2570, PEPB.
  Glutathione disulfide <=> Glutathione. 2 Glutathione + NADP+ <=> Glutathione disulfide + NADPH + H+ (R00115, EC 1.8.1.7). Catalysed by glutathione reductase (NADPH): PM1235 (PBPRA3546).
  Glutathione disulfide <=> Glutathione. Hydrogen peroxide + 2 Glutathione <=> Glutathione disulfide + 2 H2O (R00274, EC 1.11.1.9). Catalysed by glutathione peroxidase: CPE0911 (PBPRB1182).
  Glutathione disulfide <=> Glutathione. 2 Glutathione + ROOH <=> Glutathione disulfide + H2O + ROH (R12578, EC 1.11.1.27). Catalysed by glutathione-dependent peroxiredoxin: NMB0946 (PBPRA0272).
  Tetrathionate <=> Thiosulfate. Tetrathionate + 2 e- <=> 2 Thiosulfate (R10150). Catalysed by tetrathionate reductase subunit A: BPP1028 (PBPRB0003), STY1738 (PBPRB1372); tetrathionate reductase subunit B: STY1736 (PBPRB0006); tetrathionate reductase subunit C: VP2013 (PBPRB0004).
  Pyridoxal <=> Pyridoxal phosphate. Pyridoxal phosphate + H2O <=> Pyridoxal + Orthophosphate (R00173, EC 3.1.3.74). Catalysed by pyridoxal phosphatase: Z0936 (PBPRB0270); sugar-phosphatase / pyridoxal phosphatase: STY3597.
  4-Hydroxy-2-oxoglutarate <=> Glyoxylate. 4-Hydroxy-2-oxoglutarate <=> Pyruvate + Glyoxylate (R00470, EC 4.1.3.42). Catalysed by 2-dehydro-3-deoxyphosphogluconate aldolase / (4S)-4-hydroxy-2-oxoglutarate aldolase: PLU0178, EDA, VV21072.
  L-Asparagine <=> L-Aspartate. L-Asparagine + H2O <=> L-Aspartate + Ammonia (R00485, EC 3.5.1.1). Catalysed by L-asparaginase: YPO2161 (PBPRA2596), Y2787 (PBPRB1174).
  L-Asparagine <=> L-Aspartate. ATP + L-Aspartate + L-Glutamine + H2O <=> AMP + Diphosphate + L-Asparagine + L-Glutamate (R00578, EC 6.3.5.4). Catalysed by asparagine synthase (glutamine-hydrolysing): Y1198 (PBPRA1027).
  ITP <=> IDP. ITP + H2O <=> IDP + Orthophosphate (R00719, EC 3.6.1.73). Catalysed by inosine/xanthosine triphosphatase: VV0708 (PBPRA0643).
  ITP <=> IMP. ITP + H2O <=> IMP + Diphosphate (R00720, EC 3.6.1.66). Catalysed by XTP/dITP diphosphohydrolase: S3149; nucleoside triphosphate diphosphatase: STY3083.
  ITP <=> IDP. ATP + IDP <=> ADP + ITP (R00722, EC 2.7.4.6). Catalysed by nucleoside-diphosphate kinase: PLU1372.
  Ethanol <=> Acetaldehyde. Ethanol + NAD+ <=> Acetaldehyde + NADH + H+ (R00754, EC 1.1.1.1). Catalysed by S-(hydroxymethyl)glutathione dehydrogenase / alcohol dehydrogenase: PA3629; acetaldehyde dehydrogenase / alcohol dehydrogenase: ADHE; alcohol dehydrogenase: YIAY.
  D-Ribose <=> D-Ribose 5-phosphate. ATP + D-Ribose <=> ADP + D-Ribose 5-phosphate (R01051, EC 2.7.1.15). Catalysed by ribokinase: SF3835 (PBPRB1560).
  ADP-ribose <=> D-Ribose 5-phosphate. ADP-ribose + H2O <=> AMP + D-Ribose 5-phosphate (R01054, EC 3.6.1.13, 3.6.1.-). Catalysed by ADP-ribose diphosphatase: PLU3953 (PBPRA0451), PRO0317 (PBPRB0986); ADP compounds hydrolase: STM3494 (PBPRA3470).
  Butanal <=> Butanoyl-CoA. Butanal + CoA + NAD+ <=> Butanoyl-CoA + NADH + H+ (R01172, EC 1.2.1.10). Catalysed by acetaldehyde dehydrogenase / alcohol dehydrogenase: ADHE.
  O-Acetyl-L-homoserine <=> L-Homocysteine. O-Acetyl-L-homoserine + Hydrogen sulfide <=> L-Homocysteine + Acetate (R01287, EC 2.5.1.49). Catalysed by O-acetylhomoserine (thiol)-lyase: CV1934.
  5-Methylcytosine <=> Thymine. 5-Methylcytosine + H2O <=> Thymine + Ammonia (R01411, EC 3.5.4.1). Catalysed by cytosine/creatinine deaminase: Y3946.
  D-Xylose <=> D-Xylulose (R01432, EC 5.3.1.5). Catalysed by xylose isomerase: PLU2275.
  Cob(I)alamin <=> Cobamide coenzyme. ATP + Cob(I)alamin <=> Triphosphate + Cobamide coenzyme (R01492, EC 2.5.1.17). Catalysed by cob(I)alamin adenosyltransferase: SO1039.
  Deoxycytidine <=> dCMP. dCMP + H2O <=> Deoxycytidine + Orthophosphate (R01664, EC 3.1.3.5, 3.1.3.89, 3.1.3.-). Catalysed by 5'-nucleotidase: SO3317, PBPRB1892; 5'/3'-nucleotidase: PBPRA3074; 5'-deoxynucleotidase: SF2367; pyrimidine 5'-nucleotidase: YJJG; 5'-nucleotidase / UDP-sugar diphosphatase: ECS0533.
  Pyridoxal <=> Pyridoxamine. Pyridoxamine + H2O + Oxygen <=> Pyridoxal + Ammonia + Hydrogen peroxide (R01710, EC 1.4.3.5). Catalysed by pyridoxamine 5'-phosphate oxidase: PDXH.
  Pyridoxal <=> Pyridoxine. Pyridoxine + Oxygen <=> Pyridoxal + Hydrogen peroxide (R01711, EC 1.4.3.5). Catalysed by pyridoxamine 5'-phosphate oxidase: PDXH.

The pathway described above: Metabolic pathways - Photobacterium profundum
KEGG pathway ppr01100
